Reactions with no subsystem in an organism or community that the file does not name (part 90 of 106)
Subsystem of modelKMX_PHO (edkerk/pcSecYeastSpecies), a genome-scale metabolic model of an organism or community that the file does not name. It holds 17128 reactions and 738 genes.

15688. r_KLMA_80235_peptide_translation
   525 ATP + 1050 H2O + 525 GTP + 15 Val-tRNA(Val) + 24 Ile-tRNA(Ile) + 23 Leu-tRNA(Leu) + 5 Met-tRNA(Met) + Cys-tRNA(Cys) + 9 His-tRNA(His) + 5 Tyr-tRNA(Tyr) + 14 Ala-tRNA(Ala) + 18 Asn-tRNA(Asn) + 25 Gln-tRNA(Gln) + 7 Gly-tRNA(Gly) + 16 Lys-tRNA(Lys) + 5 Phe-tRNA(Phe) + 5 Pro-tRNA(Pro) + 19 Ser-tRNA(Ser) + 17 Thr-tRNA(Thr) + 14 Asp-tRNA(Asp) + 13 s_0428 + 27 s_0748 → 1050 H+ + 525 ADP + 1050 phosphate + 525 GDP + 15 tRNA(Val), cytoplasmic + 24 tRNA(Ile), cytoplasmic + 23 tRNA(Leu), cytoplasmic + 5 tRNA(Met), cytoplasmic + tRNA(Cys), cytoplasmic + 9 tRNA(His), cytoplasmic + 5 tRNA(Tyr), cytoplasmic + 14 tRNA(Ala), cytoplasmic + 18 tRNA(Asn), cytoplasmic + 25 tRNA(Gln), cytoplasmic + 7 tRNA(Gly), cytoplasmic + 16 tRNA(Lys), cytoplasmic + 5 tRNA(Phe), cytoplasmic + 5 tRNA(Pro), cytoplasmic + 19 tRNA(Ser), cytoplasmic + 17 tRNA(Thr), cytoplasmic + 14 tRNA(Asp), cytoplasmic + KLMA 80235 peptide + 13 s_1583 + 27 s_1591  (cytoplasm)

15689. r_KLMA_80238_peptide_translation
   577 ATP + 1154 H2O + 577 GTP + 17 Val-tRNA(Val) + 10 Ile-tRNA(Ile) + 18 Leu-tRNA(Leu) + 7 Trp-tRNA(Trp) + 7 Met-tRNA(Met) + 5 Cys-tRNA(Cys) + 7 His-tRNA(His) + 9 Tyr-tRNA(Tyr) + 15 Ala-tRNA(Ala) + 15 Asn-tRNA(Asn) + 11 Gln-tRNA(Gln) + 20 Gly-tRNA(Gly) + 21 Lys-tRNA(Lys) + 14 Phe-tRNA(Phe) + 24 Pro-tRNA(Pro) + 21 Ser-tRNA(Ser) + 14 Thr-tRNA(Thr) + 25 Asp-tRNA(Asp) + 11 s_0428 + 17 s_0748 → 1154 H+ + 577 ADP + 1154 phosphate + 577 GDP + 17 tRNA(Val), cytoplasmic + 10 tRNA(Ile), cytoplasmic + 18 tRNA(Leu), cytoplasmic + 7 tRNA(Trp), cytoplasmic + 7 tRNA(Met), cytoplasmic + 5 tRNA(Cys), cytoplasmic + 7 tRNA(His), cytoplasmic + 9 tRNA(Tyr), cytoplasmic + 15 tRNA(Ala), cytoplasmic + 15 tRNA(Asn), cytoplasmic + 11 tRNA(Gln), cytoplasmic + 20 tRNA(Gly), cytoplasmic + 21 tRNA(Lys), cytoplasmic + 14 tRNA(Phe), cytoplasmic + 24 tRNA(Pro), cytoplasmic + 21 tRNA(Ser), cytoplasmic + 14 tRNA(Thr), cytoplasmic + 25 tRNA(Asp), cytoplasmic + KLMA 80238 peptide + 11 s_1583 + 17 s_1591  (cytoplasm)

15690. r_KLMA_80273_peptide_translation
   1147 ATP + 2294 H2O + 1147 GTP + 40 Val-tRNA(Val) + 49 Ile-tRNA(Ile) + 53 Leu-tRNA(Leu) + 7 Trp-tRNA(Trp) + 19 Met-tRNA(Met) + 9 Cys-tRNA(Cys) + 9 His-tRNA(His) + 17 Tyr-tRNA(Tyr) + 45 Ala-tRNA(Ala) + 21 Asn-tRNA(Asn) + 19 Gln-tRNA(Gln) + 47 Gly-tRNA(Gly) + 27 Lys-tRNA(Lys) + 38 Phe-tRNA(Phe) + 20 Pro-tRNA(Pro) + 49 Ser-tRNA(Ser) + 40 Thr-tRNA(Thr) + 23 Asp-tRNA(Asp) + 18 s_0428 + 23 s_0748 → 2294 H+ + 1147 ADP + 2294 phosphate + 1147 GDP + 40 tRNA(Val), cytoplasmic + 49 tRNA(Ile), cytoplasmic + 53 tRNA(Leu), cytoplasmic + 7 tRNA(Trp), cytoplasmic + 19 tRNA(Met), cytoplasmic + 9 tRNA(Cys), cytoplasmic + 9 tRNA(His), cytoplasmic + 17 tRNA(Tyr), cytoplasmic + 45 tRNA(Ala), cytoplasmic + 21 tRNA(Asn), cytoplasmic + 19 tRNA(Gln), cytoplasmic + 47 tRNA(Gly), cytoplasmic + 27 tRNA(Lys), cytoplasmic + 38 tRNA(Phe), cytoplasmic + 20 tRNA(Pro), cytoplasmic + 49 tRNA(Ser), cytoplasmic + 40 tRNA(Thr), cytoplasmic + 23 tRNA(Asp), cytoplasmic + KLMA 80273 peptide + 18 s_1583 + 23 s_1591  (cytoplasm)

15691. r_KLMA_80276_peptide_translation
   875 ATP + 1750 H2O + 875 GTP + 19 Val-tRNA(Val) + 31 Ile-tRNA(Ile) + 69 Leu-tRNA(Leu) + 11 Trp-tRNA(Trp) + 11 Met-tRNA(Met) + 10 Cys-tRNA(Cys) + 9 His-tRNA(His) + 29 Tyr-tRNA(Tyr) + 18 Ala-tRNA(Ala) + 19 Asn-tRNA(Asn) + 11 Gln-tRNA(Gln) + 31 Gly-tRNA(Gly) + 20 Lys-tRNA(Lys) + 24 Phe-tRNA(Phe) + 20 Pro-tRNA(Pro) + 30 Ser-tRNA(Ser) + 25 Thr-tRNA(Thr) + 16 Asp-tRNA(Asp) + 15 s_0428 + 19 s_0748 → 1750 H+ + 875 ADP + 1750 phosphate + 875 GDP + 19 tRNA(Val), cytoplasmic + 31 tRNA(Ile), cytoplasmic + 69 tRNA(Leu), cytoplasmic + 11 tRNA(Trp), cytoplasmic + 11 tRNA(Met), cytoplasmic + 10 tRNA(Cys), cytoplasmic + 9 tRNA(His), cytoplasmic + 29 tRNA(Tyr), cytoplasmic + 18 tRNA(Ala), cytoplasmic + 19 tRNA(Asn), cytoplasmic + 11 tRNA(Gln), cytoplasmic + 31 tRNA(Gly), cytoplasmic + 20 tRNA(Lys), cytoplasmic + 24 tRNA(Phe), cytoplasmic + 20 tRNA(Pro), cytoplasmic + 30 tRNA(Ser), cytoplasmic + 25 tRNA(Thr), cytoplasmic + 16 tRNA(Asp), cytoplasmic + KLMA 80276 peptide + 15 s_1583 + 19 s_1591  (cytoplasm)

15692. r_KLMA_80292_peptide_translation
   1033 ATP + 2066 H2O + 1033 GTP + 45 Val-tRNA(Val) + 34 Ile-tRNA(Ile) + 53 Leu-tRNA(Leu) + 14 Trp-tRNA(Trp) + 12 Met-tRNA(Met) + 7 Cys-tRNA(Cys) + 11 His-tRNA(His) + 23 Tyr-tRNA(Tyr) + 30 Ala-tRNA(Ala) + 12 Asn-tRNA(Asn) + 20 Gln-tRNA(Gln) + 29 Gly-tRNA(Gly) + 45 Lys-tRNA(Lys) + 25 Phe-tRNA(Phe) + 24 Pro-tRNA(Pro) + 36 Ser-tRNA(Ser) + 22 Thr-tRNA(Thr) + 26 Asp-tRNA(Asp) + 22 s_0428 + 26 s_0748 → 2066 H+ + 1033 ADP + 2066 phosphate + 1033 GDP + 45 tRNA(Val), cytoplasmic + 34 tRNA(Ile), cytoplasmic + 53 tRNA(Leu), cytoplasmic + 14 tRNA(Trp), cytoplasmic + 12 tRNA(Met), cytoplasmic + 7 tRNA(Cys), cytoplasmic + 11 tRNA(His), cytoplasmic + 23 tRNA(Tyr), cytoplasmic + 30 tRNA(Ala), cytoplasmic + 12 tRNA(Asn), cytoplasmic + 20 tRNA(Gln), cytoplasmic + 29 tRNA(Gly), cytoplasmic + 45 tRNA(Lys), cytoplasmic + 25 tRNA(Phe), cytoplasmic + 24 tRNA(Pro), cytoplasmic + 36 tRNA(Ser), cytoplasmic + 22 tRNA(Thr), cytoplasmic + 26 tRNA(Asp), cytoplasmic + KLMA 80292 peptide + 22 s_1583 + 26 s_1591  (cytoplasm)

15693. r_KLMA_80294_peptide_translation
   589 ATP + 1178 H2O + 589 GTP + 26 Val-tRNA(Val) + 19 Ile-tRNA(Ile) + 23 Leu-tRNA(Leu) + 5 Trp-tRNA(Trp) + 8 Met-tRNA(Met) + 3 Cys-tRNA(Cys) + 10 His-tRNA(His) + 12 Tyr-tRNA(Tyr) + 15 Ala-tRNA(Ala) + 7 Asn-tRNA(Asn) + 10 Gln-tRNA(Gln) + 15 Gly-tRNA(Gly) + 21 Lys-tRNA(Lys) + 12 Phe-tRNA(Phe) + 15 Pro-tRNA(Pro) + 23 Ser-tRNA(Ser) + 17 Thr-tRNA(Thr) + 20 Asp-tRNA(Asp) + 9 s_0428 + 24 s_0748 → 1178 H+ + 589 ADP + 1178 phosphate + 589 GDP + 26 tRNA(Val), cytoplasmic + 19 tRNA(Ile), cytoplasmic + 23 tRNA(Leu), cytoplasmic + 5 tRNA(Trp), cytoplasmic + 8 tRNA(Met), cytoplasmic + 3 tRNA(Cys), cytoplasmic + 10 tRNA(His), cytoplasmic + 12 tRNA(Tyr), cytoplasmic + 15 tRNA(Ala), cytoplasmic + 7 tRNA(Asn), cytoplasmic + 10 tRNA(Gln), cytoplasmic + 15 tRNA(Gly), cytoplasmic + 21 tRNA(Lys), cytoplasmic + 12 tRNA(Phe), cytoplasmic + 15 tRNA(Pro), cytoplasmic + 23 tRNA(Ser), cytoplasmic + 17 tRNA(Thr), cytoplasmic + 20 tRNA(Asp), cytoplasmic + KLMA 80294 peptide + 9 s_1583 + 24 s_1591  (cytoplasm)

15694. r_KLMA_80296_peptide_translation
   451 ATP + 902 H2O + 451 GTP + 15 Val-tRNA(Val) + 14 Ile-tRNA(Ile) + 25 Leu-tRNA(Leu) + 2 Trp-tRNA(Trp) + 8 Met-tRNA(Met) + 3 Cys-tRNA(Cys) + His-tRNA(His) + 4 Tyr-tRNA(Tyr) + 12 Ala-tRNA(Ala) + 11 Asn-tRNA(Asn) + 7 Gln-tRNA(Gln) + 15 Gly-tRNA(Gly) + 15 Lys-tRNA(Lys) + 8 Phe-tRNA(Phe) + 12 Pro-tRNA(Pro) + 12 Ser-tRNA(Ser) + 14 Thr-tRNA(Thr) + 13 Asp-tRNA(Asp) + 13 s_0428 + 21 s_0748 → 902 H+ + 451 ADP + 902 phosphate + 451 GDP + 15 tRNA(Val), cytoplasmic + 14 tRNA(Ile), cytoplasmic + 25 tRNA(Leu), cytoplasmic + 2 tRNA(Trp), cytoplasmic + 8 tRNA(Met), cytoplasmic + 3 tRNA(Cys), cytoplasmic + tRNA(His), cytoplasmic + 4 tRNA(Tyr), cytoplasmic + 12 tRNA(Ala), cytoplasmic + 11 tRNA(Asn), cytoplasmic + 7 tRNA(Gln), cytoplasmic + 15 tRNA(Gly), cytoplasmic + 15 tRNA(Lys), cytoplasmic + 8 tRNA(Phe), cytoplasmic + 12 tRNA(Pro), cytoplasmic + 12 tRNA(Ser), cytoplasmic + 14 tRNA(Thr), cytoplasmic + 13 tRNA(Asp), cytoplasmic + KLMA 80296 peptide + 13 s_1583 + 21 s_1591  (cytoplasm)

15695. r_KLMA_80299_peptide_translation
   2775 ATP + 5550 H2O + 2775 GTP + 108 Val-tRNA(Val) + 85 Ile-tRNA(Ile) + 142 Leu-tRNA(Leu) + 16 Trp-tRNA(Trp) + 18 Met-tRNA(Met) + 12 Cys-tRNA(Cys) + 24 His-tRNA(His) + 45 Tyr-tRNA(Tyr) + 93 Ala-tRNA(Ala) + 61 Asn-tRNA(Asn) + 47 Gln-tRNA(Gln) + 95 Gly-tRNA(Gly) + 85 Lys-tRNA(Lys) + 58 Phe-tRNA(Phe) + 70 Pro-tRNA(Pro) + 110 Ser-tRNA(Ser) + 87 Thr-tRNA(Thr) + 90 Asp-tRNA(Asp) + 61 s_0428 + 80 s_0748 → 5550 H+ + 2775 ADP + 5550 phosphate + 2775 GDP + 108 tRNA(Val), cytoplasmic + 85 tRNA(Ile), cytoplasmic + 142 tRNA(Leu), cytoplasmic + 16 tRNA(Trp), cytoplasmic + 18 tRNA(Met), cytoplasmic + 12 tRNA(Cys), cytoplasmic + 24 tRNA(His), cytoplasmic + 45 tRNA(Tyr), cytoplasmic + 93 tRNA(Ala), cytoplasmic + 61 tRNA(Asn), cytoplasmic + 47 tRNA(Gln), cytoplasmic + 95 tRNA(Gly), cytoplasmic + 85 tRNA(Lys), cytoplasmic + 58 tRNA(Phe), cytoplasmic + 70 tRNA(Pro), cytoplasmic + 110 tRNA(Ser), cytoplasmic + 87 tRNA(Thr), cytoplasmic + 90 tRNA(Asp), cytoplasmic + KLMA 80299 peptide + 61 s_1583 + 80 s_1591  (cytoplasm)

15696. r_KLMA_80301_peptide_translation
   319 ATP + 638 H2O + 319 GTP + 11 Val-tRNA(Val) + 6 Ile-tRNA(Ile) + 9 Leu-tRNA(Leu) + Trp-tRNA(Trp) + 4 Met-tRNA(Met) + 4 Cys-tRNA(Cys) + 5 His-tRNA(His) + 6 Tyr-tRNA(Tyr) + 8 Ala-tRNA(Ala) + 7 Asn-tRNA(Asn) + 8 Gln-tRNA(Gln) + 11 Gly-tRNA(Gly) + 15 Lys-tRNA(Lys) + 12 Phe-tRNA(Phe) + 6 Pro-tRNA(Pro) + 11 Ser-tRNA(Ser) + 5 Thr-tRNA(Thr) + 9 Asp-tRNA(Asp) + 8 s_0428 + 13 s_0748 → 638 H+ + 319 ADP + 638 phosphate + 319 GDP + 11 tRNA(Val), cytoplasmic + 6 tRNA(Ile), cytoplasmic + 9 tRNA(Leu), cytoplasmic + tRNA(Trp), cytoplasmic + 4 tRNA(Met), cytoplasmic + 4 tRNA(Cys), cytoplasmic + 5 tRNA(His), cytoplasmic + 6 tRNA(Tyr), cytoplasmic + 8 tRNA(Ala), cytoplasmic + 7 tRNA(Asn), cytoplasmic + 8 tRNA(Gln), cytoplasmic + 11 tRNA(Gly), cytoplasmic + 15 tRNA(Lys), cytoplasmic + 12 tRNA(Phe), cytoplasmic + 6 tRNA(Pro), cytoplasmic + 11 tRNA(Ser), cytoplasmic + 5 tRNA(Thr), cytoplasmic + 9 tRNA(Asp), cytoplasmic + KLMA 80301 peptide + 8 s_1583 + 13 s_1591  (cytoplasm)

15697. r_KLMA_80302_peptide_translation
   1361 ATP + 2722 H2O + 1361 GTP + 44 Val-tRNA(Val) + 35 Ile-tRNA(Ile) + 67 Leu-tRNA(Leu) + 8 Trp-tRNA(Trp) + 5 Met-tRNA(Met) + 3 Cys-tRNA(Cys) + 17 His-tRNA(His) + 25 Tyr-tRNA(Tyr) + 65 Ala-tRNA(Ala) + 32 Asn-tRNA(Asn) + 26 Gln-tRNA(Gln) + 60 Gly-tRNA(Gly) + 41 Lys-tRNA(Lys) + 31 Phe-tRNA(Phe) + 38 Pro-tRNA(Pro) + 52 Ser-tRNA(Ser) + 32 Thr-tRNA(Thr) + 35 Asp-tRNA(Asp) + 22 s_0428 + 42 s_0748 → 2722 H+ + 1361 ADP + 2722 phosphate + 1361 GDP + 44 tRNA(Val), cytoplasmic + 35 tRNA(Ile), cytoplasmic + 67 tRNA(Leu), cytoplasmic + 8 tRNA(Trp), cytoplasmic + 5 tRNA(Met), cytoplasmic + 3 tRNA(Cys), cytoplasmic + 17 tRNA(His), cytoplasmic + 25 tRNA(Tyr), cytoplasmic + 65 tRNA(Ala), cytoplasmic + 32 tRNA(Asn), cytoplasmic + 26 tRNA(Gln), cytoplasmic + 60 tRNA(Gly), cytoplasmic + 41 tRNA(Lys), cytoplasmic + 31 tRNA(Phe), cytoplasmic + 38 tRNA(Pro), cytoplasmic + 52 tRNA(Ser), cytoplasmic + 32 tRNA(Thr), cytoplasmic + 35 tRNA(Asp), cytoplasmic + KLMA 80302 peptide + 22 s_1583 + 42 s_1591  (cytoplasm)

15698. r_KLMA_80306_peptide_translation
   705 ATP + 1410 H2O + 705 GTP + 36 Val-tRNA(Val) + 22 Ile-tRNA(Ile) + 23 Leu-tRNA(Leu) + 5 Trp-tRNA(Trp) + 8 Met-tRNA(Met) + 6 Cys-tRNA(Cys) + 6 His-tRNA(His) + 13 Tyr-tRNA(Tyr) + 38 Ala-tRNA(Ala) + 11 Asn-tRNA(Asn) + 9 Gln-tRNA(Gln) + 43 Gly-tRNA(Gly) + 30 Lys-tRNA(Lys) + 8 Phe-tRNA(Phe) + 15 Pro-tRNA(Pro) + 19 Ser-tRNA(Ser) + 15 Thr-tRNA(Thr) + 15 Asp-tRNA(Asp) + 6 s_0428 + 24 s_0748 → 1410 H+ + 705 ADP + 1410 phosphate + 705 GDP + 36 tRNA(Val), cytoplasmic + 22 tRNA(Ile), cytoplasmic + 23 tRNA(Leu), cytoplasmic + 5 tRNA(Trp), cytoplasmic + 8 tRNA(Met), cytoplasmic + 6 tRNA(Cys), cytoplasmic + 6 tRNA(His), cytoplasmic + 13 tRNA(Tyr), cytoplasmic + 38 tRNA(Ala), cytoplasmic + 11 tRNA(Asn), cytoplasmic + 9 tRNA(Gln), cytoplasmic + 43 tRNA(Gly), cytoplasmic + 30 tRNA(Lys), cytoplasmic + 8 tRNA(Phe), cytoplasmic + 15 tRNA(Pro), cytoplasmic + 19 tRNA(Ser), cytoplasmic + 15 tRNA(Thr), cytoplasmic + 15 tRNA(Asp), cytoplasmic + KLMA 80306 peptide + 6 s_1583 + 24 s_1591  (cytoplasm)

15699. r_KLMA_80312_peptide_translation
   1335 ATP + 2670 H2O + 1335 GTP + 51 Val-tRNA(Val) + 36 Ile-tRNA(Ile) + 53 Leu-tRNA(Leu) + 7 Trp-tRNA(Trp) + 15 Met-tRNA(Met) + 5 Cys-tRNA(Cys) + 12 His-tRNA(His) + 20 Tyr-tRNA(Tyr) + 56 Ala-tRNA(Ala) + 22 Asn-tRNA(Asn) + 14 Gln-tRNA(Gln) + 40 Gly-tRNA(Gly) + 59 Lys-tRNA(Lys) + 32 Phe-tRNA(Phe) + 30 Pro-tRNA(Pro) + 39 Ser-tRNA(Ser) + 33 Thr-tRNA(Thr) + 40 Asp-tRNA(Asp) + 36 s_0428 + 67 s_0748 → 2670 H+ + 1335 ADP + 2670 phosphate + 1335 GDP + 51 tRNA(Val), cytoplasmic + 36 tRNA(Ile), cytoplasmic + 53 tRNA(Leu), cytoplasmic + 7 tRNA(Trp), cytoplasmic + 15 tRNA(Met), cytoplasmic + 5 tRNA(Cys), cytoplasmic + 12 tRNA(His), cytoplasmic + 20 tRNA(Tyr), cytoplasmic + 56 tRNA(Ala), cytoplasmic + 22 tRNA(Asn), cytoplasmic + 14 tRNA(Gln), cytoplasmic + 40 tRNA(Gly), cytoplasmic + 59 tRNA(Lys), cytoplasmic + 32 tRNA(Phe), cytoplasmic + 30 tRNA(Pro), cytoplasmic + 39 tRNA(Ser), cytoplasmic + 33 tRNA(Thr), cytoplasmic + 40 tRNA(Asp), cytoplasmic + KLMA 80312 peptide + 36 s_1583 + 67 s_1591  (cytoplasm)

15700. r_KLMA_80317_peptide_translation
   1013 ATP + 2026 H2O + 1013 GTP + 42 Val-tRNA(Val) + 35 Ile-tRNA(Ile) + 47 Leu-tRNA(Leu) + 10 Trp-tRNA(Trp) + 9 Met-tRNA(Met) + 5 Cys-tRNA(Cys) + 14 His-tRNA(His) + 21 Tyr-tRNA(Tyr) + 27 Ala-tRNA(Ala) + 28 Asn-tRNA(Asn) + 19 Gln-tRNA(Gln) + 35 Gly-tRNA(Gly) + 31 Lys-tRNA(Lys) + 24 Phe-tRNA(Phe) + 20 Pro-tRNA(Pro) + 41 Ser-tRNA(Ser) + 20 Thr-tRNA(Thr) + 20 Asp-tRNA(Asp) + 18 s_0428 + 40 s_0748 → 2026 H+ + 1013 ADP + 2026 phosphate + 1013 GDP + 42 tRNA(Val), cytoplasmic + 35 tRNA(Ile), cytoplasmic + 47 tRNA(Leu), cytoplasmic + 10 tRNA(Trp), cytoplasmic + 9 tRNA(Met), cytoplasmic + 5 tRNA(Cys), cytoplasmic + 14 tRNA(His), cytoplasmic + 21 tRNA(Tyr), cytoplasmic + 27 tRNA(Ala), cytoplasmic + 28 tRNA(Asn), cytoplasmic + 19 tRNA(Gln), cytoplasmic + 35 tRNA(Gly), cytoplasmic + 31 tRNA(Lys), cytoplasmic + 24 tRNA(Phe), cytoplasmic + 20 tRNA(Pro), cytoplasmic + 41 tRNA(Ser), cytoplasmic + 20 tRNA(Thr), cytoplasmic + 20 tRNA(Asp), cytoplasmic + KLMA 80317 peptide + 18 s_1583 + 40 s_1591  (cytoplasm)

15701. r_KLMA_80318_peptide_translation
   1143 ATP + 2286 H2O + 1143 GTP + 35 Val-tRNA(Val) + 34 Ile-tRNA(Ile) + 57 Leu-tRNA(Leu) + 7 Trp-tRNA(Trp) + 14 Met-tRNA(Met) + 3 Cys-tRNA(Cys) + 10 His-tRNA(His) + 26 Tyr-tRNA(Tyr) + 39 Ala-tRNA(Ala) + 26 Asn-tRNA(Asn) + 18 Gln-tRNA(Gln) + 40 Gly-tRNA(Gly) + 41 Lys-tRNA(Lys) + 20 Phe-tRNA(Phe) + 34 Pro-tRNA(Pro) + 40 Ser-tRNA(Ser) + 31 Thr-tRNA(Thr) + 32 Asp-tRNA(Asp) + 18 s_0428 + 46 s_0748 → 2286 H+ + 1143 ADP + 2286 phosphate + 1143 GDP + 35 tRNA(Val), cytoplasmic + 34 tRNA(Ile), cytoplasmic + 57 tRNA(Leu), cytoplasmic + 7 tRNA(Trp), cytoplasmic + 14 tRNA(Met), cytoplasmic + 3 tRNA(Cys), cytoplasmic + 10 tRNA(His), cytoplasmic + 26 tRNA(Tyr), cytoplasmic + 39 tRNA(Ala), cytoplasmic + 26 tRNA(Asn), cytoplasmic + 18 tRNA(Gln), cytoplasmic + 40 tRNA(Gly), cytoplasmic + 41 tRNA(Lys), cytoplasmic + 20 tRNA(Phe), cytoplasmic + 34 tRNA(Pro), cytoplasmic + 40 tRNA(Ser), cytoplasmic + 31 tRNA(Thr), cytoplasmic + 32 tRNA(Asp), cytoplasmic + KLMA 80318 peptide + 18 s_1583 + 46 s_1591  (cytoplasm)

15702. r_KLMA_80322_peptide_translation
   127 ATP + 254 H2O + 127 GTP + 3 Val-tRNA(Val) + 6 Ile-tRNA(Ile) + 6 Leu-tRNA(Leu) + 2 Trp-tRNA(Trp) + 4 Met-tRNA(Met) + 2 His-tRNA(His) + 3 Tyr-tRNA(Tyr) + 5 Ala-tRNA(Ala) + 2 Asn-tRNA(Asn) + 3 Gln-tRNA(Gln) + 2 Gly-tRNA(Gly) + 6 Lys-tRNA(Lys) + 4 Phe-tRNA(Phe) + 7 Pro-tRNA(Pro) + 4 Ser-tRNA(Ser) + 3 s_0428 + s_0748 → 254 H+ + 127 ADP + 254 phosphate + 127 GDP + 3 tRNA(Val), cytoplasmic + 6 tRNA(Ile), cytoplasmic + 6 tRNA(Leu), cytoplasmic + 2 tRNA(Trp), cytoplasmic + 4 tRNA(Met), cytoplasmic + 2 tRNA(His), cytoplasmic + 3 tRNA(Tyr), cytoplasmic + 5 tRNA(Ala), cytoplasmic + 2 tRNA(Asn), cytoplasmic + 3 tRNA(Gln), cytoplasmic + 2 tRNA(Gly), cytoplasmic + 6 tRNA(Lys), cytoplasmic + 4 tRNA(Phe), cytoplasmic + 7 tRNA(Pro), cytoplasmic + 4 tRNA(Ser), cytoplasmic + KLMA 80322 peptide + 3 s_1583 + s_1591  (cytoplasm)

15703. r_KLMA_80332_peptide_translation
   521 ATP + 1042 H2O + 521 GTP + 16 Val-tRNA(Val) + 26 Ile-tRNA(Ile) + 22 Leu-tRNA(Leu) + Trp-tRNA(Trp) + 5 Met-tRNA(Met) + Cys-tRNA(Cys) + 5 His-tRNA(His) + 10 Tyr-tRNA(Tyr) + 10 Ala-tRNA(Ala) + 13 Asn-tRNA(Asn) + 7 Gln-tRNA(Gln) + 7 Gly-tRNA(Gly) + 24 Lys-tRNA(Lys) + 14 Phe-tRNA(Phe) + 14 Pro-tRNA(Pro) + 15 Ser-tRNA(Ser) + 14 Thr-tRNA(Thr) + 15 Asp-tRNA(Asp) + 13 s_0428 + 28 s_0748 → 1042 H+ + 521 ADP + 1042 phosphate + 521 GDP + 16 tRNA(Val), cytoplasmic + 26 tRNA(Ile), cytoplasmic + 22 tRNA(Leu), cytoplasmic + tRNA(Trp), cytoplasmic + 5 tRNA(Met), cytoplasmic + tRNA(Cys), cytoplasmic + 5 tRNA(His), cytoplasmic + 10 tRNA(Tyr), cytoplasmic + 10 tRNA(Ala), cytoplasmic + 13 tRNA(Asn), cytoplasmic + 7 tRNA(Gln), cytoplasmic + 7 tRNA(Gly), cytoplasmic + 24 tRNA(Lys), cytoplasmic + 14 tRNA(Phe), cytoplasmic + 14 tRNA(Pro), cytoplasmic + 15 tRNA(Ser), cytoplasmic + 14 tRNA(Thr), cytoplasmic + 15 tRNA(Asp), cytoplasmic + KLMA 80332 peptide + 13 s_1583 + 28 s_1591  (cytoplasm)

15704. r_KLMA_80334_peptide_translation
   307 ATP + 614 H2O + 307 GTP + 8 Val-tRNA(Val) + 11 Ile-tRNA(Ile) + 11 Leu-tRNA(Leu) + 2 Trp-tRNA(Trp) + 7 Met-tRNA(Met) + 5 Cys-tRNA(Cys) + 3 His-tRNA(His) + 7 Tyr-tRNA(Tyr) + 6 Ala-tRNA(Ala) + 5 Asn-tRNA(Asn) + 2 Gln-tRNA(Gln) + 20 Gly-tRNA(Gly) + 11 Lys-tRNA(Lys) + 3 Phe-tRNA(Phe) + 5 Pro-tRNA(Pro) + 7 Ser-tRNA(Ser) + 9 Thr-tRNA(Thr) + 9 Asp-tRNA(Asp) + 6 s_0428 + 16 s_0748 → 614 H+ + 307 ADP + 614 phosphate + 307 GDP + 8 tRNA(Val), cytoplasmic + 11 tRNA(Ile), cytoplasmic + 11 tRNA(Leu), cytoplasmic + 2 tRNA(Trp), cytoplasmic + 7 tRNA(Met), cytoplasmic + 5 tRNA(Cys), cytoplasmic + 3 tRNA(His), cytoplasmic + 7 tRNA(Tyr), cytoplasmic + 6 tRNA(Ala), cytoplasmic + 5 tRNA(Asn), cytoplasmic + 2 tRNA(Gln), cytoplasmic + 20 tRNA(Gly), cytoplasmic + 11 tRNA(Lys), cytoplasmic + 3 tRNA(Phe), cytoplasmic + 5 tRNA(Pro), cytoplasmic + 7 tRNA(Ser), cytoplasmic + 9 tRNA(Thr), cytoplasmic + 9 tRNA(Asp), cytoplasmic + KLMA 80334 peptide + 6 s_1583 + 16 s_1591  (cytoplasm)

15705. r_KLMA_80336_peptide_translation
   1105 ATP + 2210 H2O + 1105 GTP + 31 Val-tRNA(Val) + 32 Ile-tRNA(Ile) + 57 Leu-tRNA(Leu) + 9 Trp-tRNA(Trp) + 15 Met-tRNA(Met) + 11 Cys-tRNA(Cys) + 13 His-tRNA(His) + 24 Tyr-tRNA(Tyr) + 24 Ala-tRNA(Ala) + 30 Asn-tRNA(Asn) + 23 Gln-tRNA(Gln) + 29 Gly-tRNA(Gly) + 40 Lys-tRNA(Lys) + 17 Phe-tRNA(Phe) + 22 Pro-tRNA(Pro) + 52 Ser-tRNA(Ser) + 25 Thr-tRNA(Thr) + 36 Asp-tRNA(Asp) + 24 s_0428 + 38 s_0748 → 2210 H+ + 1105 ADP + 2210 phosphate + 1105 GDP + 31 tRNA(Val), cytoplasmic + 32 tRNA(Ile), cytoplasmic + 57 tRNA(Leu), cytoplasmic + 9 tRNA(Trp), cytoplasmic + 15 tRNA(Met), cytoplasmic + 11 tRNA(Cys), cytoplasmic + 13 tRNA(His), cytoplasmic + 24 tRNA(Tyr), cytoplasmic + 24 tRNA(Ala), cytoplasmic + 30 tRNA(Asn), cytoplasmic + 23 tRNA(Gln), cytoplasmic + 29 tRNA(Gly), cytoplasmic + 40 tRNA(Lys), cytoplasmic + 17 tRNA(Phe), cytoplasmic + 22 tRNA(Pro), cytoplasmic + 52 tRNA(Ser), cytoplasmic + 25 tRNA(Thr), cytoplasmic + 36 tRNA(Asp), cytoplasmic + KLMA 80336 peptide + 24 s_1583 + 38 s_1591  (cytoplasm)

15706. r_KLMA_80337_peptide_translation
   179 ATP + 358 H2O + 179 GTP + 10 Val-tRNA(Val) + 3 Ile-tRNA(Ile) + 10 Leu-tRNA(Leu) + 2 Met-tRNA(Met) + His-tRNA(His) + Tyr-tRNA(Tyr) + 10 Ala-tRNA(Ala) + 3 Asn-tRNA(Asn) + 5 Gln-tRNA(Gln) + 7 Gly-tRNA(Gly) + 8 Lys-tRNA(Lys) + 5 Phe-tRNA(Phe) + 3 Pro-tRNA(Pro) + 9 Ser-tRNA(Ser) + 3 Thr-tRNA(Thr) + 3 Asp-tRNA(Asp) + 4 s_0428 + 2 s_0748 → 358 H+ + 179 ADP + 358 phosphate + 179 GDP + 10 tRNA(Val), cytoplasmic + 3 tRNA(Ile), cytoplasmic + 10 tRNA(Leu), cytoplasmic + 2 tRNA(Met), cytoplasmic + tRNA(His), cytoplasmic + tRNA(Tyr), cytoplasmic + 10 tRNA(Ala), cytoplasmic + 3 tRNA(Asn), cytoplasmic + 5 tRNA(Gln), cytoplasmic + 7 tRNA(Gly), cytoplasmic + 8 tRNA(Lys), cytoplasmic + 5 tRNA(Phe), cytoplasmic + 3 tRNA(Pro), cytoplasmic + 9 tRNA(Ser), cytoplasmic + 3 tRNA(Thr), cytoplasmic + 3 tRNA(Asp), cytoplasmic + KLMA 80337 peptide + 4 s_1583 + 2 s_1591  (cytoplasm)

15707. r_KLMA_80339_peptide_translation
   735 ATP + 1470 H2O + 735 GTP + 30 Val-tRNA(Val) + 21 Ile-tRNA(Ile) + 29 Leu-tRNA(Leu) + 4 Trp-tRNA(Trp) + 7 Met-tRNA(Met) + 11 Cys-tRNA(Cys) + 10 His-tRNA(His) + 13 Tyr-tRNA(Tyr) + 29 Ala-tRNA(Ala) + 11 Asn-tRNA(Asn) + 9 Gln-tRNA(Gln) + 36 Gly-tRNA(Gly) + 29 Lys-tRNA(Lys) + 15 Phe-tRNA(Phe) + 19 Pro-tRNA(Pro) + 22 Ser-tRNA(Ser) + 13 Thr-tRNA(Thr) + 17 Asp-tRNA(Asp) + 12 s_0428 + 30 s_0748 → 1470 H+ + 735 ADP + 1470 phosphate + 735 GDP + 30 tRNA(Val), cytoplasmic + 21 tRNA(Ile), cytoplasmic + 29 tRNA(Leu), cytoplasmic + 4 tRNA(Trp), cytoplasmic + 7 tRNA(Met), cytoplasmic + 11 tRNA(Cys), cytoplasmic + 10 tRNA(His), cytoplasmic + 13 tRNA(Tyr), cytoplasmic + 29 tRNA(Ala), cytoplasmic + 11 tRNA(Asn), cytoplasmic + 9 tRNA(Gln), cytoplasmic + 36 tRNA(Gly), cytoplasmic + 29 tRNA(Lys), cytoplasmic + 15 tRNA(Phe), cytoplasmic + 19 tRNA(Pro), cytoplasmic + 22 tRNA(Ser), cytoplasmic + 13 tRNA(Thr), cytoplasmic + 17 tRNA(Asp), cytoplasmic + KLMA 80339 peptide + 12 s_1583 + 30 s_1591  (cytoplasm)

15708. r_KLMA_80344_peptide_translation
   1017 ATP + 2034 H2O + 1017 GTP + 32 Val-tRNA(Val) + 37 Ile-tRNA(Ile) + 41 Leu-tRNA(Leu) + 2 Trp-tRNA(Trp) + 16 Met-tRNA(Met) + 7 Cys-tRNA(Cys) + 15 His-tRNA(His) + 20 Tyr-tRNA(Tyr) + 35 Ala-tRNA(Ala) + 17 Asn-tRNA(Asn) + 27 Gln-tRNA(Gln) + 30 Gly-tRNA(Gly) + 37 Lys-tRNA(Lys) + 18 Phe-tRNA(Phe) + 28 Pro-tRNA(Pro) + 31 Ser-tRNA(Ser) + 31 Thr-tRNA(Thr) + 30 Asp-tRNA(Asp) + 19 s_0428 + 35 s_0748 → 2034 H+ + 1017 ADP + 2034 phosphate + 1017 GDP + 32 tRNA(Val), cytoplasmic + 37 tRNA(Ile), cytoplasmic + 41 tRNA(Leu), cytoplasmic + 2 tRNA(Trp), cytoplasmic + 16 tRNA(Met), cytoplasmic + 7 tRNA(Cys), cytoplasmic + 15 tRNA(His), cytoplasmic + 20 tRNA(Tyr), cytoplasmic + 35 tRNA(Ala), cytoplasmic + 17 tRNA(Asn), cytoplasmic + 27 tRNA(Gln), cytoplasmic + 30 tRNA(Gly), cytoplasmic + 37 tRNA(Lys), cytoplasmic + 18 tRNA(Phe), cytoplasmic + 28 tRNA(Pro), cytoplasmic + 31 tRNA(Ser), cytoplasmic + 31 tRNA(Thr), cytoplasmic + 30 tRNA(Asp), cytoplasmic + KLMA 80344 peptide + 19 s_1583 + 35 s_1591  (cytoplasm)

15709. r_KLMA_80348_peptide_translation
   1539 ATP + 3078 H2O + 1539 GTP + 67 Val-tRNA(Val) + 39 Ile-tRNA(Ile) + 68 Leu-tRNA(Leu) + 10 Trp-tRNA(Trp) + 10 Met-tRNA(Met) + 3 Cys-tRNA(Cys) + 11 His-tRNA(His) + 27 Tyr-tRNA(Tyr) + 65 Ala-tRNA(Ala) + 36 Asn-tRNA(Asn) + 36 Gln-tRNA(Gln) + 39 Gly-tRNA(Gly) + 60 Lys-tRNA(Lys) + 37 Phe-tRNA(Phe) + 42 Pro-tRNA(Pro) + 46 Ser-tRNA(Ser) + 37 Thr-tRNA(Thr) + 46 Asp-tRNA(Asp) + 34 s_0428 + 56 s_0748 → 3078 H+ + 1539 ADP + 3078 phosphate + 1539 GDP + 67 tRNA(Val), cytoplasmic + 39 tRNA(Ile), cytoplasmic + 68 tRNA(Leu), cytoplasmic + 10 tRNA(Trp), cytoplasmic + 10 tRNA(Met), cytoplasmic + 3 tRNA(Cys), cytoplasmic + 11 tRNA(His), cytoplasmic + 27 tRNA(Tyr), cytoplasmic + 65 tRNA(Ala), cytoplasmic + 36 tRNA(Asn), cytoplasmic + 36 tRNA(Gln), cytoplasmic + 39 tRNA(Gly), cytoplasmic + 60 tRNA(Lys), cytoplasmic + 37 tRNA(Phe), cytoplasmic + 42 tRNA(Pro), cytoplasmic + 46 tRNA(Ser), cytoplasmic + 37 tRNA(Thr), cytoplasmic + 46 tRNA(Asp), cytoplasmic + KLMA 80348 peptide + 34 s_1583 + 56 s_1591  (cytoplasm)

15710. r_KLMA_80361_peptide_translation
   647 ATP + 1294 H2O + 647 GTP + 21 Val-tRNA(Val) + 30 Ile-tRNA(Ile) + 33 Leu-tRNA(Leu) + 9 Met-tRNA(Met) + 6 Cys-tRNA(Cys) + 12 His-tRNA(His) + 7 Tyr-tRNA(Tyr) + 31 Ala-tRNA(Ala) + 17 Asn-tRNA(Asn) + 11 Gln-tRNA(Gln) + 17 Gly-tRNA(Gly) + 15 Lys-tRNA(Lys) + 7 Phe-tRNA(Phe) + 10 Pro-tRNA(Pro) + 22 Ser-tRNA(Ser) + 20 Thr-tRNA(Thr) + 22 Asp-tRNA(Asp) + 15 s_0428 + 18 s_0748 → 1294 H+ + 647 ADP + 1294 phosphate + 647 GDP + 21 tRNA(Val), cytoplasmic + 30 tRNA(Ile), cytoplasmic + 33 tRNA(Leu), cytoplasmic + 9 tRNA(Met), cytoplasmic + 6 tRNA(Cys), cytoplasmic + 12 tRNA(His), cytoplasmic + 7 tRNA(Tyr), cytoplasmic + 31 tRNA(Ala), cytoplasmic + 17 tRNA(Asn), cytoplasmic + 11 tRNA(Gln), cytoplasmic + 17 tRNA(Gly), cytoplasmic + 15 tRNA(Lys), cytoplasmic + 7 tRNA(Phe), cytoplasmic + 10 tRNA(Pro), cytoplasmic + 22 tRNA(Ser), cytoplasmic + 20 tRNA(Thr), cytoplasmic + 22 tRNA(Asp), cytoplasmic + KLMA 80361 peptide + 15 s_1583 + 18 s_1591  (cytoplasm)

15711. r_KLMA_80367_peptide_translation
   1303 ATP + 2606 H2O + 1303 GTP + 44 Val-tRNA(Val) + 38 Ile-tRNA(Ile) + 47 Leu-tRNA(Leu) + Trp-tRNA(Trp) + 7 Met-tRNA(Met) + 2 Cys-tRNA(Cys) + 5 His-tRNA(His) + 12 Tyr-tRNA(Tyr) + 65 Ala-tRNA(Ala) + 32 Asn-tRNA(Asn) + 18 Gln-tRNA(Gln) + 55 Gly-tRNA(Gly) + 50 Lys-tRNA(Lys) + 28 Phe-tRNA(Phe) + 28 Pro-tRNA(Pro) + 42 Ser-tRNA(Ser) + 49 Thr-tRNA(Thr) + 45 Asp-tRNA(Asp) + 29 s_0428 + 54 s_0748 → 2606 H+ + 1303 ADP + 2606 phosphate + 1303 GDP + 44 tRNA(Val), cytoplasmic + 38 tRNA(Ile), cytoplasmic + 47 tRNA(Leu), cytoplasmic + tRNA(Trp), cytoplasmic + 7 tRNA(Met), cytoplasmic + 2 tRNA(Cys), cytoplasmic + 5 tRNA(His), cytoplasmic + 12 tRNA(Tyr), cytoplasmic + 65 tRNA(Ala), cytoplasmic + 32 tRNA(Asn), cytoplasmic + 18 tRNA(Gln), cytoplasmic + 55 tRNA(Gly), cytoplasmic + 50 tRNA(Lys), cytoplasmic + 28 tRNA(Phe), cytoplasmic + 28 tRNA(Pro), cytoplasmic + 42 tRNA(Ser), cytoplasmic + 49 tRNA(Thr), cytoplasmic + 45 tRNA(Asp), cytoplasmic + KLMA 80367 peptide + 29 s_1583 + 54 s_1591  (cytoplasm)

15712. r_KLMA_80369_peptide_translation
   2149 ATP + 4298 H2O + 2149 GTP + 83 Val-tRNA(Val) + 71 Ile-tRNA(Ile) + 97 Leu-tRNA(Leu) + 22 Trp-tRNA(Trp) + 17 Met-tRNA(Met) + 11 Cys-tRNA(Cys) + 21 His-tRNA(His) + 49 Tyr-tRNA(Tyr) + 57 Ala-tRNA(Ala) + 45 Asn-tRNA(Asn) + 20 Gln-tRNA(Gln) + 54 Gly-tRNA(Gly) + 95 Lys-tRNA(Lys) + 50 Phe-tRNA(Phe) + 52 Pro-tRNA(Pro) + 61 Ser-tRNA(Ser) + 63 Thr-tRNA(Thr) + 75 Asp-tRNA(Asp) + 46 s_0428 + 85 s_0748 → 4298 H+ + 2149 ADP + 4298 phosphate + 2149 GDP + 83 tRNA(Val), cytoplasmic + 71 tRNA(Ile), cytoplasmic + 97 tRNA(Leu), cytoplasmic + 22 tRNA(Trp), cytoplasmic + 17 tRNA(Met), cytoplasmic + 11 tRNA(Cys), cytoplasmic + 21 tRNA(His), cytoplasmic + 49 tRNA(Tyr), cytoplasmic + 57 tRNA(Ala), cytoplasmic + 45 tRNA(Asn), cytoplasmic + 20 tRNA(Gln), cytoplasmic + 54 tRNA(Gly), cytoplasmic + 95 tRNA(Lys), cytoplasmic + 50 tRNA(Phe), cytoplasmic + 52 tRNA(Pro), cytoplasmic + 61 tRNA(Ser), cytoplasmic + 63 tRNA(Thr), cytoplasmic + 75 tRNA(Asp), cytoplasmic + KLMA 80369 peptide + 46 s_1583 + 85 s_1591  (cytoplasm)

15713. r_KLMA_80375_peptide_translation
   1081 ATP + 2162 H2O + 1081 GTP + 25 Val-tRNA(Val) + 36 Ile-tRNA(Ile) + 71 Leu-tRNA(Leu) + 3 Trp-tRNA(Trp) + 10 Met-tRNA(Met) + 6 Cys-tRNA(Cys) + 13 His-tRNA(His) + 22 Tyr-tRNA(Tyr) + 20 Ala-tRNA(Ala) + 44 Asn-tRNA(Asn) + 21 Gln-tRNA(Gln) + 21 Gly-tRNA(Gly) + 46 Lys-tRNA(Lys) + 21 Phe-tRNA(Phe) + 23 Pro-tRNA(Pro) + 38 Ser-tRNA(Ser) + 28 Thr-tRNA(Thr) + 38 Asp-tRNA(Asp) + 22 s_0428 + 32 s_0748 → 2162 H+ + 1081 ADP + 2162 phosphate + 1081 GDP + 25 tRNA(Val), cytoplasmic + 36 tRNA(Ile), cytoplasmic + 71 tRNA(Leu), cytoplasmic + 3 tRNA(Trp), cytoplasmic + 10 tRNA(Met), cytoplasmic + 6 tRNA(Cys), cytoplasmic + 13 tRNA(His), cytoplasmic + 22 tRNA(Tyr), cytoplasmic + 20 tRNA(Ala), cytoplasmic + 44 tRNA(Asn), cytoplasmic + 21 tRNA(Gln), cytoplasmic + 21 tRNA(Gly), cytoplasmic + 46 tRNA(Lys), cytoplasmic + 21 tRNA(Phe), cytoplasmic + 23 tRNA(Pro), cytoplasmic + 38 tRNA(Ser), cytoplasmic + 28 tRNA(Thr), cytoplasmic + 38 tRNA(Asp), cytoplasmic + KLMA 80375 peptide + 22 s_1583 + 32 s_1591  (cytoplasm)

15714. r_KLMA_80379_peptide_translation
   941 ATP + 1882 H2O + 941 GTP + 48 Val-tRNA(Val) + 29 Ile-tRNA(Ile) + 56 Leu-tRNA(Leu) + 13 Trp-tRNA(Trp) + 17 Met-tRNA(Met) + 8 Cys-tRNA(Cys) + 10 His-tRNA(His) + 26 Tyr-tRNA(Tyr) + 34 Ala-tRNA(Ala) + 19 Asn-tRNA(Asn) + 15 Gln-tRNA(Gln) + 13 Gly-tRNA(Gly) + 21 Lys-tRNA(Lys) + 28 Phe-tRNA(Phe) + 25 Pro-tRNA(Pro) + 31 Ser-tRNA(Ser) + 26 Thr-tRNA(Thr) + 13 Asp-tRNA(Asp) + 17 s_0428 + 21 s_0748 → 1882 H+ + 941 ADP + 1882 phosphate + 941 GDP + 48 tRNA(Val), cytoplasmic + 29 tRNA(Ile), cytoplasmic + 56 tRNA(Leu), cytoplasmic + 13 tRNA(Trp), cytoplasmic + 17 tRNA(Met), cytoplasmic + 8 tRNA(Cys), cytoplasmic + 10 tRNA(His), cytoplasmic + 26 tRNA(Tyr), cytoplasmic + 34 tRNA(Ala), cytoplasmic + 19 tRNA(Asn), cytoplasmic + 15 tRNA(Gln), cytoplasmic + 13 tRNA(Gly), cytoplasmic + 21 tRNA(Lys), cytoplasmic + 28 tRNA(Phe), cytoplasmic + 25 tRNA(Pro), cytoplasmic + 31 tRNA(Ser), cytoplasmic + 26 tRNA(Thr), cytoplasmic + 13 tRNA(Asp), cytoplasmic + KLMA 80379 peptide + 17 s_1583 + 21 s_1591  (cytoplasm)

15715. r_KLMA_80389_peptide_translation
   1131 ATP + 2262 H2O + 1131 GTP + 34 Val-tRNA(Val) + 46 Ile-tRNA(Ile) + 55 Leu-tRNA(Leu) + 8 Trp-tRNA(Trp) + 22 Met-tRNA(Met) + 15 Cys-tRNA(Cys) + 6 His-tRNA(His) + 19 Tyr-tRNA(Tyr) + 43 Ala-tRNA(Ala) + 30 Asn-tRNA(Asn) + 12 Gln-tRNA(Gln) + 43 Gly-tRNA(Gly) + 30 Lys-tRNA(Lys) + 49 Phe-tRNA(Phe) + 18 Pro-tRNA(Pro) + 40 Ser-tRNA(Ser) + 43 Thr-tRNA(Thr) + 16 Asp-tRNA(Asp) + 14 s_0428 + 22 s_0748 → 2262 H+ + 1131 ADP + 2262 phosphate + 1131 GDP + 34 tRNA(Val), cytoplasmic + 46 tRNA(Ile), cytoplasmic + 55 tRNA(Leu), cytoplasmic + 8 tRNA(Trp), cytoplasmic + 22 tRNA(Met), cytoplasmic + 15 tRNA(Cys), cytoplasmic + 6 tRNA(His), cytoplasmic + 19 tRNA(Tyr), cytoplasmic + 43 tRNA(Ala), cytoplasmic + 30 tRNA(Asn), cytoplasmic + 12 tRNA(Gln), cytoplasmic + 43 tRNA(Gly), cytoplasmic + 30 tRNA(Lys), cytoplasmic + 49 tRNA(Phe), cytoplasmic + 18 tRNA(Pro), cytoplasmic + 40 tRNA(Ser), cytoplasmic + 43 tRNA(Thr), cytoplasmic + 16 tRNA(Asp), cytoplasmic + KLMA 80389 peptide + 14 s_1583 + 22 s_1591  (cytoplasm)

15716. r_KLMA_80395_peptide_translation
   849 ATP + 1698 H2O + 849 GTP + 31 Val-tRNA(Val) + 33 Ile-tRNA(Ile) + 43 Leu-tRNA(Leu) + Trp-tRNA(Trp) + 4 Met-tRNA(Met) + 5 Cys-tRNA(Cys) + 10 His-tRNA(His) + 12 Tyr-tRNA(Tyr) + 32 Ala-tRNA(Ala) + 25 Asn-tRNA(Asn) + 17 Gln-tRNA(Gln) + 37 Gly-tRNA(Gly) + 37 Lys-tRNA(Lys) + 18 Phe-tRNA(Phe) + 17 Pro-tRNA(Pro) + 20 Ser-tRNA(Ser) + 19 Thr-tRNA(Thr) + 22 Asp-tRNA(Asp) + 15 s_0428 + 26 s_0748 → 1698 H+ + 849 ADP + 1698 phosphate + 849 GDP + 31 tRNA(Val), cytoplasmic + 33 tRNA(Ile), cytoplasmic + 43 tRNA(Leu), cytoplasmic + tRNA(Trp), cytoplasmic + 4 tRNA(Met), cytoplasmic + 5 tRNA(Cys), cytoplasmic + 10 tRNA(His), cytoplasmic + 12 tRNA(Tyr), cytoplasmic + 32 tRNA(Ala), cytoplasmic + 25 tRNA(Asn), cytoplasmic + 17 tRNA(Gln), cytoplasmic + 37 tRNA(Gly), cytoplasmic + 37 tRNA(Lys), cytoplasmic + 18 tRNA(Phe), cytoplasmic + 17 tRNA(Pro), cytoplasmic + 20 tRNA(Ser), cytoplasmic + 19 tRNA(Thr), cytoplasmic + 22 tRNA(Asp), cytoplasmic + KLMA 80395 peptide + 15 s_1583 + 26 s_1591  (cytoplasm)

15717. r_KLMA_80406_peptide_translation
   767 ATP + 1534 H2O + 767 GTP + 26 Val-tRNA(Val) + 24 Ile-tRNA(Ile) + 40 Leu-tRNA(Leu) + 4 Trp-tRNA(Trp) + 5 Met-tRNA(Met) + 2 Cys-tRNA(Cys) + 15 His-tRNA(His) + 15 Tyr-tRNA(Tyr) + 29 Ala-tRNA(Ala) + 15 Asn-tRNA(Asn) + 14 Gln-tRNA(Gln) + 19 Gly-tRNA(Gly) + 24 Lys-tRNA(Lys) + 17 Phe-tRNA(Phe) + 15 Pro-tRNA(Pro) + 30 Ser-tRNA(Ser) + 23 Thr-tRNA(Thr) + 26 Asp-tRNA(Asp) + 16 s_0428 + 24 s_0748 → 1534 H+ + 767 ADP + 1534 phosphate + 767 GDP + 26 tRNA(Val), cytoplasmic + 24 tRNA(Ile), cytoplasmic + 40 tRNA(Leu), cytoplasmic + 4 tRNA(Trp), cytoplasmic + 5 tRNA(Met), cytoplasmic + 2 tRNA(Cys), cytoplasmic + 15 tRNA(His), cytoplasmic + 15 tRNA(Tyr), cytoplasmic + 29 tRNA(Ala), cytoplasmic + 15 tRNA(Asn), cytoplasmic + 14 tRNA(Gln), cytoplasmic + 19 tRNA(Gly), cytoplasmic + 24 tRNA(Lys), cytoplasmic + 17 tRNA(Phe), cytoplasmic + 15 tRNA(Pro), cytoplasmic + 30 tRNA(Ser), cytoplasmic + 23 tRNA(Thr), cytoplasmic + 26 tRNA(Asp), cytoplasmic + KLMA 80406 peptide + 16 s_1583 + 24 s_1591  (cytoplasm)

15718. r_KLMA_80408_peptide_translation
   511 ATP + 1022 H2O + 511 GTP + 8 Val-tRNA(Val) + 17 Ile-tRNA(Ile) + 24 Leu-tRNA(Leu) + 4 Trp-tRNA(Trp) + 10 Met-tRNA(Met) + 14 Cys-tRNA(Cys) + 3 His-tRNA(His) + 12 Tyr-tRNA(Tyr) + 17 Ala-tRNA(Ala) + 12 Asn-tRNA(Asn) + 14 Gln-tRNA(Gln) + 12 Gly-tRNA(Gly) + 20 Lys-tRNA(Lys) + 5 Phe-tRNA(Phe) + 15 Pro-tRNA(Pro) + 12 Ser-tRNA(Ser) + 12 Thr-tRNA(Thr) + 13 Asp-tRNA(Asp) + 18 s_0428 + 13 s_0748 → 1022 H+ + 511 ADP + 1022 phosphate + 511 GDP + 8 tRNA(Val), cytoplasmic + 17 tRNA(Ile), cytoplasmic + 24 tRNA(Leu), cytoplasmic + 4 tRNA(Trp), cytoplasmic + 10 tRNA(Met), cytoplasmic + 14 tRNA(Cys), cytoplasmic + 3 tRNA(His), cytoplasmic + 12 tRNA(Tyr), cytoplasmic + 17 tRNA(Ala), cytoplasmic + 12 tRNA(Asn), cytoplasmic + 14 tRNA(Gln), cytoplasmic + 12 tRNA(Gly), cytoplasmic + 20 tRNA(Lys), cytoplasmic + 5 tRNA(Phe), cytoplasmic + 15 tRNA(Pro), cytoplasmic + 12 tRNA(Ser), cytoplasmic + 12 tRNA(Thr), cytoplasmic + 13 tRNA(Asp), cytoplasmic + KLMA 80408 peptide + 18 s_1583 + 13 s_1591  (cytoplasm)

15719. r_KLMA_80411_peptide_translation
   1147 ATP + 2294 H2O + 1147 GTP + 40 Val-tRNA(Val) + 29 Ile-tRNA(Ile) + 40 Leu-tRNA(Leu) + 9 Trp-tRNA(Trp) + 23 Met-tRNA(Met) + 4 Cys-tRNA(Cys) + 14 His-tRNA(His) + 27 Tyr-tRNA(Tyr) + 31 Ala-tRNA(Ala) + 41 Asn-tRNA(Asn) + 28 Gln-tRNA(Gln) + 40 Gly-tRNA(Gly) + 19 Lys-tRNA(Lys) + 32 Phe-tRNA(Phe) + 34 Pro-tRNA(Pro) + 55 Ser-tRNA(Ser) + 38 Thr-tRNA(Thr) + 24 Asp-tRNA(Asp) + 21 s_0428 + 24 s_0748 → 2294 H+ + 1147 ADP + 2294 phosphate + 1147 GDP + 40 tRNA(Val), cytoplasmic + 29 tRNA(Ile), cytoplasmic + 40 tRNA(Leu), cytoplasmic + 9 tRNA(Trp), cytoplasmic + 23 tRNA(Met), cytoplasmic + 4 tRNA(Cys), cytoplasmic + 14 tRNA(His), cytoplasmic + 27 tRNA(Tyr), cytoplasmic + 31 tRNA(Ala), cytoplasmic + 41 tRNA(Asn), cytoplasmic + 28 tRNA(Gln), cytoplasmic + 40 tRNA(Gly), cytoplasmic + 19 tRNA(Lys), cytoplasmic + 32 tRNA(Phe), cytoplasmic + 34 tRNA(Pro), cytoplasmic + 55 tRNA(Ser), cytoplasmic + 38 tRNA(Thr), cytoplasmic + 24 tRNA(Asp), cytoplasmic + KLMA 80411 peptide + 21 s_1583 + 24 s_1591  (cytoplasm)

15720. r_KLMA_80412_peptide_translation
   1339 ATP + 2678 H2O + 1339 GTP + 52 Val-tRNA(Val) + 34 Ile-tRNA(Ile) + 52 Leu-tRNA(Leu) + 15 Trp-tRNA(Trp) + 15 Met-tRNA(Met) + 12 Cys-tRNA(Cys) + 8 His-tRNA(His) + 22 Tyr-tRNA(Tyr) + 55 Ala-tRNA(Ala) + 25 Asn-tRNA(Asn) + 21 Gln-tRNA(Gln) + 50 Gly-tRNA(Gly) + 43 Lys-tRNA(Lys) + 23 Phe-tRNA(Phe) + 29 Pro-tRNA(Pro) + 56 Ser-tRNA(Ser) + 46 Thr-tRNA(Thr) + 38 Asp-tRNA(Asp) + 28 s_0428 + 45 s_0748 → 2678 H+ + 1339 ADP + 2678 phosphate + 1339 GDP + 52 tRNA(Val), cytoplasmic + 34 tRNA(Ile), cytoplasmic + 52 tRNA(Leu), cytoplasmic + 15 tRNA(Trp), cytoplasmic + 15 tRNA(Met), cytoplasmic + 12 tRNA(Cys), cytoplasmic + 8 tRNA(His), cytoplasmic + 22 tRNA(Tyr), cytoplasmic + 55 tRNA(Ala), cytoplasmic + 25 tRNA(Asn), cytoplasmic + 21 tRNA(Gln), cytoplasmic + 50 tRNA(Gly), cytoplasmic + 43 tRNA(Lys), cytoplasmic + 23 tRNA(Phe), cytoplasmic + 29 tRNA(Pro), cytoplasmic + 56 tRNA(Ser), cytoplasmic + 46 tRNA(Thr), cytoplasmic + 38 tRNA(Asp), cytoplasmic + KLMA 80412 peptide + 28 s_1583 + 45 s_1591  (cytoplasm)

15721. r_KLMA_80415_peptide_translation
   2669 ATP + 5338 H2O + 2669 GTP + 81 Val-tRNA(Val) + 111 Ile-tRNA(Ile) + 158 Leu-tRNA(Leu) + 19 Trp-tRNA(Trp) + 31 Met-tRNA(Met) + 20 Cys-tRNA(Cys) + 15 His-tRNA(His) + 39 Tyr-tRNA(Tyr) + 95 Ala-tRNA(Ala) + 65 Asn-tRNA(Asn) + 44 Gln-tRNA(Gln) + 65 Gly-tRNA(Gly) + 78 Lys-tRNA(Lys) + 68 Phe-tRNA(Phe) + 36 Pro-tRNA(Pro) + 126 Ser-tRNA(Ser) + 77 Thr-tRNA(Thr) + 66 Asp-tRNA(Asp) + 63 s_0428 + 77 s_0748 → 5338 H+ + 2669 ADP + 5338 phosphate + 2669 GDP + 81 tRNA(Val), cytoplasmic + 111 tRNA(Ile), cytoplasmic + 158 tRNA(Leu), cytoplasmic + 19 tRNA(Trp), cytoplasmic + 31 tRNA(Met), cytoplasmic + 20 tRNA(Cys), cytoplasmic + 15 tRNA(His), cytoplasmic + 39 tRNA(Tyr), cytoplasmic + 95 tRNA(Ala), cytoplasmic + 65 tRNA(Asn), cytoplasmic + 44 tRNA(Gln), cytoplasmic + 65 tRNA(Gly), cytoplasmic + 78 tRNA(Lys), cytoplasmic + 68 tRNA(Phe), cytoplasmic + 36 tRNA(Pro), cytoplasmic + 126 tRNA(Ser), cytoplasmic + 77 tRNA(Thr), cytoplasmic + 66 tRNA(Asp), cytoplasmic + KLMA 80415 peptide + 63 s_1583 + 77 s_1591  (cytoplasm)

15722. r_KLMA_80416_peptide_translation
   1073 ATP + 2146 H2O + 1073 GTP + 44 Val-tRNA(Val) + 60 Ile-tRNA(Ile) + 64 Leu-tRNA(Leu) + 7 Trp-tRNA(Trp) + 10 Met-tRNA(Met) + 10 Cys-tRNA(Cys) + 7 His-tRNA(His) + 22 Tyr-tRNA(Tyr) + 31 Ala-tRNA(Ala) + 26 Asn-tRNA(Asn) + 10 Gln-tRNA(Gln) + 43 Gly-tRNA(Gly) + 21 Lys-tRNA(Lys) + 44 Phe-tRNA(Phe) + 21 Pro-tRNA(Pro) + 45 Ser-tRNA(Ser) + 30 Thr-tRNA(Thr) + 7 Asp-tRNA(Asp) + 10 s_0428 + 24 s_0748 → 2146 H+ + 1073 ADP + 2146 phosphate + 1073 GDP + 44 tRNA(Val), cytoplasmic + 60 tRNA(Ile), cytoplasmic + 64 tRNA(Leu), cytoplasmic + 7 tRNA(Trp), cytoplasmic + 10 tRNA(Met), cytoplasmic + 10 tRNA(Cys), cytoplasmic + 7 tRNA(His), cytoplasmic + 22 tRNA(Tyr), cytoplasmic + 31 tRNA(Ala), cytoplasmic + 26 tRNA(Asn), cytoplasmic + 10 tRNA(Gln), cytoplasmic + 43 tRNA(Gly), cytoplasmic + 21 tRNA(Lys), cytoplasmic + 44 tRNA(Phe), cytoplasmic + 21 tRNA(Pro), cytoplasmic + 45 tRNA(Ser), cytoplasmic + 30 tRNA(Thr), cytoplasmic + 7 tRNA(Asp), cytoplasmic + KLMA 80416 peptide + 10 s_1583 + 24 s_1591  (cytoplasm)

15723. r_KLMA_80427_peptide_translation
   1041 ATP + 2082 H2O + 1041 GTP + 39 Val-tRNA(Val) + 33 Ile-tRNA(Ile) + 46 Leu-tRNA(Leu) + 15 Trp-tRNA(Trp) + 19 Met-tRNA(Met) + 13 Cys-tRNA(Cys) + 8 His-tRNA(His) + 24 Tyr-tRNA(Tyr) + 49 Ala-tRNA(Ala) + 25 Asn-tRNA(Asn) + 7 Gln-tRNA(Gln) + 50 Gly-tRNA(Gly) + 16 Lys-tRNA(Lys) + 37 Phe-tRNA(Phe) + 17 Pro-tRNA(Pro) + 43 Ser-tRNA(Ser) + 30 Thr-tRNA(Thr) + 14 Asp-tRNA(Asp) + 16 s_0428 + 19 s_0748 → 2082 H+ + 1041 ADP + 2082 phosphate + 1041 GDP + 39 tRNA(Val), cytoplasmic + 33 tRNA(Ile), cytoplasmic + 46 tRNA(Leu), cytoplasmic + 15 tRNA(Trp), cytoplasmic + 19 tRNA(Met), cytoplasmic + 13 tRNA(Cys), cytoplasmic + 8 tRNA(His), cytoplasmic + 24 tRNA(Tyr), cytoplasmic + 49 tRNA(Ala), cytoplasmic + 25 tRNA(Asn), cytoplasmic + 7 tRNA(Gln), cytoplasmic + 50 tRNA(Gly), cytoplasmic + 16 tRNA(Lys), cytoplasmic + 37 tRNA(Phe), cytoplasmic + 17 tRNA(Pro), cytoplasmic + 43 tRNA(Ser), cytoplasmic + 30 tRNA(Thr), cytoplasmic + 14 tRNA(Asp), cytoplasmic + KLMA 80427 peptide + 16 s_1583 + 19 s_1591  (cytoplasm)